One subsystem of Helicobacter pylori 26695 (Bhagyasri20/ScRNA_seq), a genome-scale metabolic model of Helicobacter pylori 26695: 13 reactions and 12 genes.
The model file names no subsystems; reactions are grouped by the subsystem or pathway that their identifiers have in BiGG, VMH, KEGG or MetaCyc, so a group may be only a fragment of its pathway.

- L-2-amino-3-oxobutanoic acid + Proton -> Ammonioacetone + Carbon dioxide in the cytosol. L-2-amino-3-oxobutanoate decarboxylation (spontaneous) (EC 1.1.1.381), no gene assigned.
- L-homoserine + Nicotinamide adenine dinucleotide phosphate <-> L-Aspartate 4-semialdehyde + Proton + Nicotinamide adenine dinucleotide phosphate - reduced in the cytosol. Homoserine dehydrogenase (NADPH) (EC 1.1.1.3), encoded by 85962.8.855.peg.
- L-Aspartate 4-semialdehyde + Nicotinamide adenine dinucleotide phosphate + Hydrogenphosphate <-> 4-Phospho-L-aspartate + Proton + Nicotinamide adenine dinucleotide phosphate - reduced in the cytosol. Aspartate-semialdehyde dehydrogenase (EC 1.2.1.11), encoded by 85962.8.1246_2.peg.
- L-Aspartate 4-semialdehyde + Pyruvate -> 2,3-Dihydrodipicolinate + Proton + 2 Water in the cytosol. Dihydrodipicolinate synthase, encoded by 85962.8.peg.1061.
- 2,3-Dihydrodipicolinate + Proton + Nicotinamide adenine dinucleotide phosphate - reduced -> Nicotinamide adenine dinucleotide phosphate + 2,3,4,5-Tetrahydrodipicolinate in the cytosol. Dihydrodipicolinate reductase (NADPH) (EC 1.3.1.26), encoded by 85962.8.peg.536.
- Water + Succinyl-CoA + 2,3,4,5-Tetrahydrodipicolinate -> Coenzyme A + N-Succinyl-2-L-amino-6-oxoheptanedioate in the cytosol. Tetrahydrodipicolinate succinylase (EC 2.3.1.117), encoded by 85962.8.656.peg.
- 2-Oxoglutarate + N-Succinyl-LL-2,6-diaminoheptanedioate <-> L-glutamate + N-Succinyl-2-L-amino-6-oxoheptanedioate in the cytosol. Succinyldiaminopimelate transaminase (EC 2.6.1.17), encoded by 85962.8.654_10.peg.
- ATP-energy + L-homoserine -> ADP + Proton + O-phosphonato-L-homoserine(2-) in the cytosol. Homoserine kinase (EC 2.7.1.39), encoded by 85962.8.1099_6.peg.
- Water + O-phosphonato-L-homoserine(2-) -> Hydrogenphosphate + L-threonine in the cytosol. Threonine Synthase (EC 4.2.3.1), encoded by 85962.8.103.peg.
- Water + N-Succinyl-LL-2,6-diaminoheptanedioate -> LL-2,6-Diaminoheptanedioate + Succinate in the cytosol. Succinyl-diaminopimelate desuccinylase (EC 3.5.1.18), encoded by 85962.8.223.peg.
- LL-2,6-Diaminoheptanedioate <-> Meso-2,6-Diaminoheptanedioate in the cytosol. Diaminopimelate Epimerase (EC 5.1.1.7), encoded by 85962.8.peg.591.
- Meso-2,6-Diaminoheptanedioate + Proton -> Carbon dioxide + L-lysine in the cytosol. Diaminopimelate Decarboxylase (EC 4.1.1.20), encoded by 85962.8.1065_21.peg.
- Proton + L-lysine -> 1,5-Diaminopentane + Carbon dioxide in the cytosol. Lysine decarboxylase (EC 4.1.1.18), encoded by 85962.8.peg.437.

Genes: 85962.8.1246_2.peg, 85962.8.1065_21.peg, 85962.8.peg.591, 85962.8.peg.536, 85962.8.peg.1061, 85962.8.855.peg, 85962.8.1099_6.peg, 85962.8.peg.437, 85962.8.223.peg, 85962.8.654_10.peg, 85962.8.656.peg, 85962.8.103.peg

Subsystem: Threonine and Lysine Metabolism